Glycolysis / Gluconeogenesis in an organism or community that the file does not name
Subsystem of Esicyc (sthiele/pyasp), a genome-scale metabolic model of an organism or community that the file does not name. It holds 4 reactions.
The model file names no subsystems; reactions are grouped by the subsystem or pathway that their identifiers have in BiGG, VMH, KEGG or MetaCyc, so a group may be only a fragment of its pathway.

1. acetyl-CoA:enzyme N6-(dihydrolipoyl)lysine S-acetyltransferase
   acetyl-CoA: C23H34N7O17P3S + dihydrolipoamide: C8H17NOS2 <-> coenzyme A: C21H32N7O16P3S + S-acetyldihydrolipoamide: C10H19NO2S2  (CCO-CYTOSOL)

2. ATP:alpha-D-glucose 6-phosphotransferase
   alpha-D-glucose: C6H12O6 + ATP: C10H13N5O13P3 <-> 2 H+: H + alpha-D-glucose 6-phosphate: C6H11O9P + ADP: C10H12N5O10P2  (CCO-CYTOSOL)

3. alpha-D-Glucose 6-phosphate ketol-isomerase
   alpha-D-glucose 6-phosphate: C6H11O9P <-> beta-D-glucose-6-phosphate: C6H11O9P  (CCO-CYTOSOL)

4. RXN-6182
   alpha-D-glucose 6-phosphate: C6H11O9P <-> D-fructose-6-phosphate: C6H11O9P  (CCO-CYTOSOL)